Biosynthesis of secondary metabolites - Methylobacterium oryzae (part 2 of 3)
KEGG pathway mor01110
Organism: Methylobacterium oryzae (Prokaryotes > Bacteria > Alphaproteobacteria > Methylobacterium)
Genes are placed on KEGG's reference pathway by orthology. The organism may not use every step.

[Trehalose biosynthesis, D-glucose-1P => trehalose (module M00565, partly present)]
1) D-Glucose 1-phosphate <=> ADP-glucose. Reaction R00948. No gene is listed for this step.
2) ADP-glucose <=> Amylose. ADP-glucose + Amylose <=> ADP + Amylose (R02421, EC 2.4.1.21). Catalysed by starch synthase: MOC_1980.
3) Amylose <=> Starch (R02110, EC 2.4.1.18). Catalysed by 1,4-alpha-glucan branching enzyme: glgB (MOC_1981).
4) Starch <=> Maltodextrin. Starch + n H2O <=> (n+1) Maltodextrin (R11261, EC 3.2.1.68). Catalysed by isoamylase: glgX (MOC_1379), MOC_1862.
5) Maltodextrin <=> 1-alpha-D-[(1->4)-alpha-D-Glucosyl](n-1)-alpha-D-glucopyranoside (R01824, EC 5.4.99.15). Catalysed by (1->4)-alpha-D-glucan 1-alpha-D-glucosylmutase: treY (MOC_1984).
6) 1-alpha-D-[(1->4)-alpha-D-Glucosyl](n-1)-alpha-D-glucopyranoside <=> alpha,alpha-Trehalose. 1-alpha-D-[(1->4)-alpha-D-Glucosyl](n-1)-alpha-D-glucopyranoside + H2O <=> alpha,alpha-Trehalose + Maltodextrin (R11256, EC 3.2.1.141). Catalysed by maltooligosyltrehalose trehalohydrolase: treZ (MOC_1985).

[Ornithine-ammonia cycle (module M00978, partly present)]
1) Ammonia <=> L-Glutamine. ATP + L-Glutamate + Ammonia <=> ADP + Orthophosphate + L-Glutamine (R00253, EC 6.3.1.2). Catalysed by glutamine synthetase: glnA (MOC_5837), MOC_5839.
2) L-Glutamine <=> Carbamoyl phosphate. 2 ATP + L-Glutamine + HCO3- + H2O <=> 2 ADP + Orthophosphate + L-Glutamate + Carbamoyl phosphate (R00575, EC 6.3.5.5). Catalysed by carbamoyl-phosphate synthase large subunit: MOC_0729; carbamoyl-phosphate synthase small subunit: MOC_0732.
3) Carbamoyl phosphate <=> L-Citrulline. Carbamoyl phosphate + L-Ornithine <=> Orthophosphate + L-Citrulline (R01398, EC 2.1.3.3). Catalysed by ornithine carbamoyltransferase: argF (MOC_2743).
4) L-Citrulline <=> N-(L-Arginino)succinate. ATP + L-Citrulline + L-Aspartate <=> AMP + Diphosphate + N-(L-Arginino)succinate (R01954, EC 6.3.4.5). Catalysed by argininosuccinate synthase: argG (MOC_0772).
5) N-(L-Arginino)succinate <=> L-Arginine. N-(L-Arginino)succinate <=> Fumarate + L-Arginine (R01086, EC 4.3.2.1). Catalysed by argininosuccinate lyase: MOC_0795, argH (MOC_5165).
6) L-Arginine <=> CO2 + Ammonia. Reaction R13308. No gene is listed for this step.

[Pantothenate biosynthesis, valine/L-aspartate => pantothenate (module M00119, partly present)]
1) L-Valine <=> 3-Methyl-2-oxobutanoic acid. Reaction R01214 (ilvE), as in step 5 of module M00019.
2) 3-Methyl-2-oxobutanoic acid <=> 2-Dehydropantoate. 5,10-Methylenetetrahydrofolate + 3-Methyl-2-oxobutanoic acid + H2O <=> Tetrahydrofolate + 2-Dehydropantoate (R01226, EC 2.1.2.11). Catalysed by 3-methyl-2-oxobutanoate hydroxymethyltransferase: panB (MOC_2373).
3) 2-Dehydropantoate <=> (R)-Pantoate. (R)-Pantoate + NADP+ <=> 2-Dehydropantoate + NADPH + H+ (R02472, EC 1.1.1.169). Catalysed by 2-dehydropantoate 2-reductase: MOC_0086, MOC_4091.
4) New starting compound: L-Aspartate <=> beta-Alanine. Reaction R00489. No gene is listed for this step.
5) (R)-Pantoate + beta-Alanine <=> Pantothenate. ATP + (R)-Pantoate + beta-Alanine <=> AMP + Diphosphate + Pantothenate (R02473, EC 6.3.2.1). Catalysed by pantoate--beta-alanine ligase: panC (MOC_4789).

[C10-C20 isoprenoid biosynthesis, bacteria (module M00364, partly present)]
1) Dimethylallyl diphosphate + Isopentenyl diphosphate <=> Geranyl diphosphate. Dimethylallyl diphosphate + Isopentenyl diphosphate <=> Diphosphate + Geranyl diphosphate (R01658, EC 2.5.1.1). Catalysed by farnesyl diphosphate synthase: MOC_0776; geranylgeranyl diphosphate synthase, type II: MOC_3186.
2) Geranyl diphosphate + Isopentenyl diphosphate <=> trans,trans-Farnesyl diphosphate. Geranyl diphosphate + Isopentenyl diphosphate <=> Diphosphate + trans,trans-Farnesyl diphosphate (R02003, EC 2.5.1.10). Catalysed by farnesyl diphosphate synthase: MOC_0776; geranylgeranyl diphosphate synthase, type II: MOC_3186.
3) trans,trans-Farnesyl diphosphate + Isopentenyl diphosphate <=> Geranylgeranyl diphosphate. trans,trans-Farnesyl diphosphate + Isopentenyl diphosphate <=> Diphosphate + Geranylgeranyl diphosphate (R02061, EC 2.5.1.29). Catalysed by geranylgeranyl diphosphate synthase, type II: MOC_3186.

[Further reactions]
3-Oxo-OPC8-CoA <=> OPC6-CoA. OPC6-CoA + Acetyl-CoA <=> CoA + 3-Oxo-OPC8-CoA (R07891, EC 2.3.1.16). Catalysed by acetyl-CoA acyltransferase: MOC_3766.
3-Oxo-OPC6-CoA <=> OPC4-CoA. OPC4-CoA + Acetyl-CoA <=> CoA + 3-Oxo-OPC6-CoA (R07895, EC 2.3.1.16). Catalysed by acetyl-CoA acyltransferase: MOC_3766.
3-Oxo-OPC4-CoA <=> (+)-7-Isojasmonic acid CoA. (+)-7-Isojasmonic acid CoA + Acetyl-CoA <=> CoA + 3-Oxo-OPC4-CoA (R07899, EC 2.3.1.16). Catalysed by acetyl-CoA acyltransferase: MOC_3766.
Acetyl-CoA <=> Acetoacetyl-CoA. 2 Acetyl-CoA <=> CoA + Acetoacetyl-CoA (R00238, EC 2.3.1.16, 2.3.1.9). Catalysed by acetyl-CoA C-acetyltransferase: MOC_0002, MOC_0868, MOC_1279, MOC_1611, MOC_5112, MOC_5827; acetyl-CoA acyltransferase: MOC_3766.
trans-Anhydromevalonate 5-phosphate <=> Isopentenyl phosphate. trans-Anhydromevalonate 5-phosphate <=> Isopentenyl phosphate + CO2 (R12895, EC 4.1.1.126). Catalysed by flavin prenyltransferase: MOC_3632.
(5S,6S)-6-Amino-5-hydroxycyclohexa-1,3-diene-1-carboxylate <=> (1R,6S)-6-Amino-5-oxocyclohex-2-ene-1-carboxylate (R09707, EC 5.3.3.17). Catalysed by trans-2,3-dihydro-3-hydroxyanthranilate isomerase: phzF (MOC_1374).
2-Phosphoglycolate <=> Glycolate. 2-Phosphoglycolate + H2O <=> Glycolate + Orthophosphate (R01334, EC 3.1.3.18). Catalysed by phosphoglycolate phosphatase: MOC_1067, gph (MOC_3068), MOC_4535, MOC_5109.
Glycolate + Oxygen <=> Glyoxylate + Hydrogen peroxide (R00475, EC 1.1.3.15). Catalysed by glycolate dehydrogenase FAD-linked subunit: MOC_4989; glycolate dehydrogenase FAD-binding subunit: MOC_5338; glycolate dehydrogenase iron-sulfur subunit: glcF (MOC_5337).
Hydrogen peroxide <=> Oxygen. 2 Hydrogen peroxide <=> Oxygen + 2 H2O (R00009, EC 1.11.1.6). Catalysed by catalase: MOC_0797, MOC_2293.
Glyoxylate + L-Glutamate <=> 2-Oxoglutarate + Glycine. Glycine + 2-Oxoglutarate <=> Glyoxylate + L-Glutamate (R00372, EC 2.6.1.44). Catalysed by alanine-glyoxylate transaminase / serine-glyoxylate transaminase / serine-pyruvate transaminase: MOC_4194.
Glycine <=> L-Serine. 5,10-Methylenetetrahydrofolate + Glycine + H2O <=> Tetrahydrofolate + L-Serine (R00945, EC 2.1.2.1). Catalysed by glycine hydroxymethyltransferase: MOC_4517.
L-Serine + Glyoxylate <=> Hydroxypyruvate + Glycine (R00588, EC 2.6.1.45). Catalysed by alanine-glyoxylate transaminase / serine-glyoxylate transaminase / serine-pyruvate transaminase: MOC_4194.
Hydroxypyruvate <=> D-Glycerate. D-Glycerate + NAD+ <=> Hydroxypyruvate + NADH + H+ (R01388, EC 1.1.1.26, 1.1.1.29, 1.1.1.81). Catalysed by glyoxylate reductase: MOC_3055; glycerate dehydrogenase: MOC_4193; glyoxylate/hydroxypyruvate reductase: MOC_6075.
Hydroxypyruvate <=> D-Glycerate. D-Glycerate + NADP+ <=> Hydroxypyruvate + NADPH + H+ (R01392, EC 1.1.1.79, 1.1.1.81). Catalysed by glyoxylate/hydroxypyruvate reductase: MOC_6075.
Glycine <=> Ammonia. Glycine + Tetrahydrofolate + NAD+ <=> 5,10-Methylenetetrahydrofolate + Ammonia + CO2 + NADH + H+ (R01221, EC 1.4.1.27). Catalysed by dihydrolipoyl dehydrogenase: MOC_1140, lpdA (MOC_1210), MOC_4250, MOC_6193.
Demethylmenaquinol <=> Menaquinol. Demethylmenaquinol + S-Adenosyl-L-methionine <=> Menaquinol + S-Adenosyl-L-homocysteine (R09736, EC 2.1.1.163). Catalysed by demethylmenaquinone methyltransferase / 2-methoxy-6-polyprenyl-1,4-benzoquinol methylase: ubiE.
D-Fructose 6-phosphate <=> D-Mannose 6-phosphate. D-Mannose 6-phosphate <=> D-Fructose 6-phosphate (R00772, EC 5.3.1.8). Catalysed by mannose-1-phosphate guanylyltransferase / mannose-6-phosphate isomerase: MOC_1415, MOC_5852.
D-Mannose 6-phosphate <=> D-Mannose 1-phosphate (R01818, EC 5.4.2.8). Catalysed by phosphomannomutase: MOC_1441.
D-Mannose 1-phosphate <=> GDP-mannose. GTP + D-Mannose 1-phosphate <=> Diphosphate + GDP-mannose (R00885, EC 2.7.7.13). Catalysed by mannose-1-phosphate guanylyltransferase / mannose-6-phosphate isomerase: MOC_1415, MOC_5852.
Glycine <=> 5-Aminolevulinate. Succinyl-CoA + Glycine <=> 5-Aminolevulinate + CoA + CO2 (R00830, EC 2.3.1.37). Catalysed by 5-aminolevulinate synthase: MOC_2240, MOC_4021.
Anthraniloyl-CoA <=> 2-Methylquinolin-4-ol. Anthraniloyl-CoA + 2 Malonyl-CoA <=> 2-Methylquinolin-4-ol + 3 CO2 + 3 CoA (R12049, EC 2.3.1.-). Catalysed by acyl carrier protein: acpP (MOC_2304).
Indoleglycerol phosphate <=> Indole. Indoleglycerol phosphate <=> Indole + D-Glyceraldehyde 3-phosphate (R02340, EC 4.2.1.20). Catalysed by tryptophan synthase alpha chain: trpA; tryptophan synthase beta chain: trpB.
L-Methionine <=> S-Adenosyl-L-methionine. Orthophosphate + Diphosphate + S-Adenosyl-L-methionine <=> ATP + L-Methionine + H2O (R00177, EC 2.5.1.6). Catalysed by S-adenosylmethionine synthetase: metK (MOC_5152).
gamma-Carotene <=> 1'-Hydroxy-gamma-carotene. gamma-Carotene + H2O <=> 1'-Hydroxy-gamma-carotene (R07516, EC 4.2.1.131). Catalysed by carotenoid 1,2-hydratase: MOC_3188.
1'-Hydroxy-1',2'-dihydro-beta,psi-caroten-4'-one <=> Thiothece-474. 1'-Hydroxy-1',2'-dihydro-beta,psi-caroten-4'-one + S-Adenosyl-L-methionine <=> Thiothece-474 + S-Adenosyl-L-homocysteine (R12753, EC 2.1.1.210). Catalysed by demethylspheroidene O-methyltransferase: MOC_3185.
N6-Hydroxy-L-lysine <=> N6-Acetyl-N6-hydroxy-L-lysine. Acetyl-CoA + N6-Hydroxy-L-lysine <=> CoA + N6-Acetyl-N6-hydroxy-L-lysine (R03168, EC 2.3.1.102). Catalysed by acetyl CoA:N6-hydroxylysine acetyl transferase: MOC_1706.
L-Arogenate <=> L-Phenylalanine. L-Arogenate <=> L-Phenylalanine + H2O + CO2 (R00691, EC 4.2.1.51). Catalysed by prephenate dehydratase: MOC_4173.
L-Glutamate + L-Cysteine => gamma-L-Glutamyl-L-cysteine. ATP + L-Glutamate + L-Cysteine <=> ADP + Orthophosphate + gamma-L-Glutamyl-L-cysteine (R00894, EC 6.3.2.2). Catalysed by glutamate---cysteine ligase: MOC_5956.
L-Histidine => Hercynine. L-Histidine + 3 S-Adenosyl-L-methionine + H+ <=> Hercynine + 3 S-Adenosyl-L-homocysteine (R01169, EC 2.1.1.44). Catalysed by L-histidine Nalpha-methyltransferase: MOC_0994.
trans,trans-Farnesyl diphosphate <=> di-trans,poly-cis-Undecaprenyl diphosphate. trans,trans-Farnesyl diphosphate + 8 Isopentenyl diphosphate <=> di-trans,poly-cis-Undecaprenyl diphosphate + 8 Diphosphate (R06447, EC 2.5.1.31). Catalysed by undecaprenyl diphosphate synthase: uppS (MOC_1013).
trans,trans-Farnesyl diphosphate <=> all-trans-Octaprenyl diphosphate. trans,trans-Farnesyl diphosphate + 5 Isopentenyl diphosphate <=> all-trans-Octaprenyl diphosphate + 5 Diphosphate (R09248, EC 2.5.1.90). Catalysed by octaprenyl-diphosphate synthase: MOC_5915.
Acyl-carrier protein + Malonyl-CoA <=> Malonyl-[acyl-carrier protein]. Malonyl-CoA + Acyl-carrier protein <=> CoA + Malonyl-[acyl-carrier protein] (R01626, EC 2.3.1.39). Catalysed by [acyl-carrier-protein] S-malonyltransferase: MOC_0179, fabD (MOC_2302).
Acetyl-CoA <=> Malonyl-CoA. ATP + Acetyl-CoA + HCO3- <=> ADP + Orthophosphate + Malonyl-CoA (R00742, EC 6.4.1.2). Catalysed by acetyl-CoA carboxylase, biotin carboxylase subunit: accC (MOC_3072); acetyl-CoA carboxylase carboxyl transferase subunit alpha: accA (MOC_2268); acetyl-CoA carboxylase carboxyl transferase subunit beta: accD (MOC_3888); acetyl-CoA carboxylase biotin carboxyl carrier protein: accB (MOC_3071).
Acetaldehyde <=> Acetate. Acetaldehyde + NAD+ + H2O <=> Acetate + NADH + H+ (R00710, EC 1.2.1.3). Catalysed by aldehyde dehydrogenase (NAD+): MOC_5534.
Acetate <=> Acetyl-CoA. ATP + Acetate + CoA <=> AMP + Diphosphate + Acetyl-CoA (R00235, EC 6.2.1.1). Catalysed by acetyl-CoA synthetase: MOC_4328, acsA (MOC_6181).
Propanoyl-CoA + Acetyl-CoA <=> 2-Methylacetoacetyl-CoA. Propanoyl-CoA + Acetyl-CoA <=> CoA + 2-Methylacetoacetyl-CoA (R00927, EC 2.3.1.16). Catalysed by acetyl-CoA acyltransferase: MOC_3766.
Acetaldehyde <=> Acetate. Acetaldehyde + NADP+ + H2O <=> Acetate + NADPH + H+ (R00711, EC 1.2.1.-). Catalysed by aldehyde dehydrogenase: MOC_0153.
Malonyl-CoA <=> Dodecanoyl-[acyl-carrier protein]. Malonyl-CoA + Acetyl-CoA <=> Dodecanoyl-[acyl-carrier protein] (R11671). Catalysed by 3-oxoacyl-[acyl-carrier protein] reductase: MOC_0518, MOC_0542, MOC_0585, MOC_2118, fabG (MOC_2303), MOC_3218, MOC_3448; enoyl-[acyl-carrier protein] reductase I: MOC_3047, MOC_6103; [acyl-carrier-protein] S-malonyltransferase: MOC_0179, fabD.
L-Aspartate <=> Oxaloacetate. L-Aspartate + 2-Oxoglutarate <=> Oxaloacetate + L-Glutamate (R00355, EC 2.6.1.1). Catalysed by aspartate aminotransferase: MOC_2191, MOC_3987.
Oxaloacetate <=> Phosphoenolpyruvate. ATP + Oxaloacetate <=> ADP + Phosphoenolpyruvate + CO2 (R00341, EC 4.1.1.49). Catalysed by phosphoenolpyruvate carboxykinase (ATP): pckA (MOC_3527).
Pyruvate <=> Phosphoenolpyruvate. ATP + Pyruvate <=> ADP + Phosphoenolpyruvate (R00200, EC 2.7.1.40). Catalysed by pyruvate kinase: MOC_0131, pyk (MOC_3863).
Pyruvate <=> Acetyl-CoA. Pyruvate + CoA + NAD+ <=> Acetyl-CoA + CO2 + NADH + H+ (R00209, EC 1.2.1.104). Catalysed by pyruvate dehydrogenase E1 component subunit alpha: pdhA (MOC_1205); pyruvate dehydrogenase E1 component subunit beta: MOC_1206; pyruvate dehydrogenase E1 component: aceE (MOC_6195); dihydrolipoyl dehydrogenase: MOC_1140, lpdA, MOC_4250, MOC_6193; pyruvate dehydrogenase E2 component (dihydrolipoyllysine-residue acetyltransferase): MOC_1209, MOC_6194.
4-Coumarate <=> 4-Hydroxystyrene. 4-Coumarate <=> 4-Hydroxystyrene + CO2 (R02952, EC 4.1.1.102). Catalysed by flavin prenyltransferase: MOC_3632.
Sinapyl alcohol <=> Syringyl lignin (R03919, EC 1.11.1.21). Catalysed by catalase-peroxidase: katG (MOC_5537).
Dopamine <=> 3,4-Dihydroxyphenylacetaldehyde. Dopamine + H2O + Oxygen <=> 3,4-Dihydroxyphenylacetaldehyde + Ammonia + Hydrogen peroxide (R04300, EC 1.4.3.4). Catalysed by monoamine oxidase: MOC_0996.
L-Tyrosine <=> 3-(4-Hydroxyphenyl)pyruvate. L-Tyrosine + 2-Oxoglutarate <=> 3-(4-Hydroxyphenyl)pyruvate + L-Glutamate (R00734, EC 2.6.1.1, 2.6.1.57, 2.6.1.9). Catalysed by aspartate aminotransferase: MOC_2191, MOC_3987; histidinol-phosphate aminotransferase: MOC_2278; aromatic-amino-acid transaminase: MOC_3913.
Coniferyl alcohol <=> Guaiacyl lignin (R02596, EC 1.11.1.21). Catalysed by catalase-peroxidase: katG.
4-Coumaryl alcohol <=> p-Hydroxyphenyl lignin (R04007, EC 1.11.1.21). Catalysed by catalase-peroxidase: katG.
Geranylgeranyl diphosphate <=> Phytyl diphosphate. Geranylgeranyl diphosphate + 3 H+ + 3 NADPH <=> Phytyl diphosphate + 3 NADP+ (R02063, EC 1.3.1.83). Catalysed by geranylgeranyl diphosphate/geranylgeranyl-bacteriochlorophyllide a reductase: bchP (MOC_2259).
all-trans-Neurosporene <=> Chloroxanthin. all-trans-Neurosporene + H2O <=> Chloroxanthin (R07532, EC 4.2.1.131). Catalysed by carotenoid 1,2-hydratase: MOC_3188.
Chloroxanthin <=> 3,4-Dihydrospheroidene. Chloroxanthin + S-Adenosyl-L-methionine <=> 3,4-Dihydrospheroidene + S-Adenosyl-L-homocysteine (R07533, EC 2.1.1.210). Catalysed by demethylspheroidene O-methyltransferase: MOC_3185.
Chloroxanthin <=> Demethylspheroidene (R07534, EC 1.3.99.27). Catalysed by 1-hydroxycarotenoid 3,4-desaturase: MOC_3187.
Demethylspheroidene <=> Spheroidene. Demethylspheroidene + S-Adenosyl-L-methionine <=> Spheroidene + S-Adenosyl-L-homocysteine (R07535, EC 2.1.1.210). Catalysed by demethylspheroidene O-methyltransferase: MOC_3185.
Spheroidene <=> Hydroxyspheroidene. Spheroidene + H2O <=> Hydroxyspheroidene (R07536, EC 4.2.1.131). Catalysed by carotenoid 1,2-hydratase: MOC_3188.
Spheroidenone <=> Hydroxyspheroidenone. Spheroidenone + H2O <=> Hydroxyspheroidenone (R07539, EC 4.2.1.131). Catalysed by carotenoid 1,2-hydratase: MOC_3188.
Dimethylallyl diphosphate <=> tRNA containing 6-isopentenyladenosine. Dimethylallyl diphosphate + tRNA adenine <=> Diphosphate + tRNA containing 6-isopentenyladenosine (R01122, EC 2.5.1.75). Catalysed by tRNA dimethylallyltransferase: miaA (MOC_5190).
Dimethylallyl diphosphate <=> 1-Hydroxy-2-methyl-2-butenyl 4-diphosphate. Dimethylallyl diphosphate + 2 Oxidized ferredoxin + H2O <=> 1-Hydroxy-2-methyl-2-butenyl 4-diphosphate + 2 Reduced ferredoxin + 2 H+ (R08210, EC 1.17.7.4). Catalysed by 4-hydroxy-3-methylbut-2-en-1-yl diphosphate reductase: ispH.
Menaquinone <=> Menaquinol. Menaquinone + H+ + NADH <=> Menaquinol + NAD+ (R02964, EC 1.6.5.2). Catalysed by NAD(P)H dehydrogenase (quinone): MOC_4376.
Phylloquinol <=> Phylloquinone. Phylloquinone + NADH + H+ <=> Phylloquinol + NAD+ (R03816, EC 1.6.5.2). Catalysed by NAD(P)H dehydrogenase (quinone): MOC_4376.
2-Oxoglutarate <=> Succinyl-CoA. 2-Oxoglutarate + CoA + NAD+ <=> Succinyl-CoA + CO2 + NADH + H+ (R08549, EC 1.2.1.105). Catalysed by 2-oxoglutarate dehydrogenase E1 component: sucA (MOC_1136); dihydrolipoyl dehydrogenase: MOC_1140, lpdA, MOC_4250, MOC_6193; 2-oxoglutarate dehydrogenase E2 component (dihydrolipoamide succinyltransferase): sucB (MOC_1138).
L-Glutamate <=> 2-Oxoglutarate. 2 L-Glutamate + NADP+ <=> L-Glutamine + 2-Oxoglutarate + NADPH + H+ (R00114, EC 1.4.1.13). Catalysed by glutamate synthase (NADPH) large chain: MOC_0035; glutamate synthase (NADPH) small chain: MOC_0036.
L-Glutamate <=> L-Glutamyl 5-phosphate. ATP + L-Glutamate <=> ADP + L-Glutamyl 5-phosphate (R00239, EC 2.7.2.11). Catalysed by glutamate 5-kinase: MOC_0105.
L-Glutamate <=> N-Acetyl-L-glutamate. Acetyl-CoA + L-Glutamate <=> CoA + N-Acetyl-L-glutamate (R00259, EC 2.3.1.1). Catalysed by glutamate N-acetyltransferase / amino-acid N-acetyltransferase: MOC_5628; N-acetylglutamate synthase: MOC_0833.
N-Acetyl-L-glutamate <=> N-Acetyl-L-glutamate 5-phosphate. ATP + N-Acetyl-L-glutamate <=> ADP + N-Acetyl-L-glutamate 5-phosphate (R02649, EC 2.7.2.8). Catalysed by acetylglutamate kinase: MOC_1169.
Uroporphyrinogen I <=> Coproporphyrinogen I. Uroporphyrinogen I <=> Coproporphyrinogen I + 4 CO2 (R04972, EC 4.1.1.37). Catalysed by uroporphyrinogen decarboxylase: hemE.
Protoporphyrin <=> Magnesium protoporphyrin. ATP + Protoporphyrin + Magnesium cation + H2O <=> ADP + Orthophosphate + Magnesium protoporphyrin + 2 H+ (R03877, EC 6.6.1.1). Catalysed by magnesium chelatase subunit H: bchH (MOC_2250); magnesium chelatase subunit D: bchD (MOC_2237); magnesium chelatase subunit I: bchI (MOC_2239).
Magnesium protoporphyrin <=> Magnesium protoporphyrin monomethyl ester. S-Adenosyl-L-methionine + Magnesium protoporphyrin <=> S-Adenosyl-L-homocysteine + Magnesium protoporphyrin monomethyl ester (R04237, EC 2.1.1.11). Catalysed by magnesium-protoporphyrin O-methyltransferase: bchM (MOC_2248).
Magnesium protoporphyrin monomethyl ester <=> 13(1)-Hydroxy-magnesium-protoporphyrin IX 13-monomethyl ester. Magnesium protoporphyrin monomethyl ester + NADPH + H+ + Oxygen <=> 13(1)-Hydroxy-magnesium-protoporphyrin IX 13-monomethyl ester + NADP+ + H2O (R06265, EC 1.14.13.81). Catalysed by magnesium-protoporphyrin IX monomethyl ester (oxidative) cyclase: acsF (MOC_2242).
13(1)-Hydroxy-magnesium-protoporphyrin IX 13-monomethyl ester <=> 13(1)-Oxo-magnesium-protoporphyrin IX 13-monomethyl ester. 13(1)-Hydroxy-magnesium-protoporphyrin IX 13-monomethyl ester + NADPH + H+ + Oxygen <=> 13(1)-Oxo-magnesium-protoporphyrin IX 13-monomethyl ester + NADP+ + 2 H2O (R06266, EC 1.14.13.81). Catalysed by magnesium-protoporphyrin IX monomethyl ester (oxidative) cyclase: acsF.
13(1)-Oxo-magnesium-protoporphyrin IX 13-monomethyl ester <=> Divinylprotochlorophyllide. 13(1)-Oxo-magnesium-protoporphyrin IX 13-monomethyl ester + NADPH + H+ + Oxygen <=> Divinylprotochlorophyllide + NADP+ + 2 H2O (R06267, EC 1.14.13.81). Catalysed by magnesium-protoporphyrin IX monomethyl ester (oxidative) cyclase: acsF.
Heme <=> Heme O. Heme + H2O + trans,trans-Farnesyl diphosphate <=> Heme O + Diphosphate (R07411, EC 2.5.1.141). Catalysed by heme o synthase: cyoE (MOC_0030).
Heme O <=> Heme A. Heme O + H2O + 2 Acceptor <=> Heme A + 2 Reduced acceptor (R07412, EC 1.17.99.9). Catalysed by heme a synthase: MOC_3076.
Heme <=> Biliverdin-IX-delta. Heme + 3 Reduced acceptor + 3 Oxygen <=> Biliverdin-IX-delta + CO + Fe2+ + 3 Acceptor + 3 H2O (R11816, EC 1.14.99.58). Catalysed by heme oxygenase (biliverdin-IX-beta and delta-forming): MOC_3468.
3-Phospho-D-glycerate <=> 3-Phospho-D-glyceroyl phosphate. ATP + 3-Phospho-D-glycerate <=> ADP + 3-Phospho-D-glyceroyl phosphate (R01512, EC 2.7.2.3). Catalysed by phosphoglycerate kinase: MOC_0164.
3-Phospho-D-glycerate <=> 3-Phosphonooxypyruvate. 3-Phospho-D-glycerate + NAD+ <=> 3-Phosphonooxypyruvate + NADH + H+ (R01513, EC 1.1.1.95). Catalysed by D-3-phosphoglycerate dehydrogenase / 2-oxoglutarate reductase: MOC_1767, MOC_1849, MOC_2890, MOC_3914, MOC_5075.
L-Serine <=> Pyruvate. L-Serine <=> Pyruvate + Ammonia (R00220, EC 4.3.1.17, 4.3.1.19). Catalysed by L-serine dehydratase: MOC_5125, MOC_5387; threonine dehydratase: ilvA (MOC_0792).
L-Serine <=> O-Phospho-L-serine. O-Phospho-L-serine + H2O <=> L-Serine + Orthophosphate (R00582, EC 3.1.3.3). Catalysed by phosphoserine phosphatase: serB (MOC_5189).
O-Phospho-L-serine <=> 3-Phosphonooxypyruvate. O-Phospho-L-serine + 2-Oxoglutarate <=> 3-Phosphonooxypyruvate + L-Glutamate (R04173, EC 2.6.1.52). Catalysed by phosphoserine aminotransferase: MOC_4148.
L-Cystathionine <=> L-Homocysteine. L-Cystathionine + H2O <=> L-Homocysteine + Ammonia + Pyruvate (R01286, EC 4.4.1.13). Catalysed by cysteine-S-conjugate beta-lyase: metC (MOC_2574).
L-Homocysteine <=> L-Methionine. 5-Methyltetrahydrofolate + L-Homocysteine <=> Tetrahydrofolate + L-Methionine (R00946, EC 2.1.1.13). Catalysed by 5-methyltetrahydrofolate--homocysteine methyltransferase: metH (MOC_2524).
2-(2'-Methylthio)ethylmalic acid <=> 3-(2'-Methylthio)ethylmalic acid (R08620, EC 4.2.1.170). Catalysed by 3-isopropylmalate/(R)-2-methylmalate dehydratase large subunit: MOC_0946.
2-Oxo-5-methylthiopentanoic acid <=> Homomethionine. 2-Oxo-5-methylthiopentanoic acid + L-Amino acid <=> Homomethionine + 2-Oxo acid (R08622, EC 2.6.1.-). Catalysed by branched-chain amino acid aminotransferase: ilvE.
D-Glycerate <=> 2-Phospho-D-glycerate. D-Glycerate + ATP <=> 2-Phospho-D-glycerate + ADP (R08572, EC 2.7.1.165). Catalysed by glycerate 2-kinase: MOC_0129.
2-Phospho-D-glycerate <=> Phosphoenolpyruvate. 2-Phospho-D-glycerate <=> Phosphoenolpyruvate + H2O (R00658, EC 4.2.1.11). Catalysed by enolase 1/2/3: eno (MOC_1201).
2-Phospho-D-glycerate <=> 3-Phospho-D-glycerate (R01518, EC 5.4.2.11, 5.4.2.12). Catalysed by 2,3-bisphosphoglycerate-dependent phosphoglycerate mutase: MOC_0117; 2,3-bisphosphoglycerate-independent phosphoglycerate mutase: gpmI (MOC_5254).
Ammonia <=> L-Glutamine. L-Glutamine + H2O <=> L-Glutamate + Ammonia (R00256, EC 3.5.1.2, 3.5.1.38, 6.3.5.5). Catalysed by glutaminase: glsA (MOC_4047); carbamoyl-phosphate synthase large subunit: MOC_0729; carbamoyl-phosphate synthase small subunit: MOC_0732; glutamin-(asparagin-)ase: MOC_3938; phosphoribosylformylglycinamidine synthase subunit PurQ / glutaminase: purQ (MOC_5028).
L-Proline <=> (S)-1-Pyrroline-5-carboxylate. L-Proline + NAD+ <=> (S)-1-Pyrroline-5-carboxylate + NADH + H+ (R01248, EC 1.5.1.2). Catalysed by pyrroline-5-carboxylate reductase: proC (MOC_5633).
L-Proline <=> (S)-1-Pyrroline-5-carboxylate. L-Proline + NADP+ <=> (S)-1-Pyrroline-5-carboxylate + NADPH + H+ (R01251, EC 1.5.1.2). Catalysed by pyrroline-5-carboxylate reductase: proC.
L-Proline <=> (S)-1-Pyrroline-5-carboxylate. L-Proline + Quinone <=> (S)-1-Pyrroline-5-carboxylate + Hydroquinone (R01253, EC 1.5.5.2). Catalysed by RHH-type transcriptional regulator, proline utilization regulon repressor / proline dehydrogenase / delta 1-pyrroline-5-carboxylate dehydrogenase: MOC_3432.
ATP + Glycerol <=> ADP + sn-Glycerol 3-phosphate (R00847, EC 2.7.1.30). Catalysed by glycerol kinase: glpK (MOC_2590).
ATP + Glycerone <=> ADP + Glycerone phosphate (R01011, EC 2.7.1.29). Catalysed by glycerone kinase: MOC_3256.
Links D-Glyceraldehyde and D-Glycerate. D-Glyceraldehyde + NAD+ + H2O <=> D-Glycerate + NADH + H+ (R01752, EC 1.2.1.3). Catalysed by aldehyde dehydrogenase (NAD+): MOC_5534.
Phosphatidate <=> CDP-diacylglycerol. CDP-diacylglycerol + H2O <=> CMP + Phosphatidate (R01797, EC 3.6.1.26). Catalysed by CDP-diacylglycerol pyrophosphatase: MOC_5054, MOC_5598.
CDP-diacylglycerol <=> Phosphatidylserine. CDP-diacylglycerol + L-Serine <=> CMP + Phosphatidylserine (R01800, EC 2.7.8.8). Catalysed by CDP-diacylglycerol---serine O-phosphatidyltransferase: pssA (MOC_1246).
Phosphatidylserine <=> Phosphatidylethanolamine. Phosphatidylserine <=> Phosphatidylethanolamine + CO2 (R02055, EC 4.1.1.65). Catalysed by phosphatidylserine decarboxylase: psd (MOC_0328), MOC_1245.
Phosphatidate <=> CDP-diacylglycerol. CTP + Phosphatidate <=> Diphosphate + CDP-diacylglycerol (R01799, EC 2.7.7.41). Catalysed by phosphatidate cytidylyltransferase: MOC_3958.
Phosphatidate <=> 1-Acyl-sn-glycerol 3-phosphate. Phosphatidate + CoA <=> 1-Acyl-sn-glycerol 3-phosphate + Acyl-CoA (R02241, EC 2.3.1.51). Catalysed by 1-acyl-sn-glycerol-3-phosphate acyltransferase: MOC_2879, MOC_4293.
1,2-Diacyl-sn-glycerol <=> Phosphatidate. ATP + 1,2-Diacyl-sn-glycerol <=> ADP + Phosphatidate (R02240, EC 2.7.1.107). Catalysed by diacylglycerol kinase (ATP): MOC_0793.
Phosphatidylethanolamine <=> Phosphatidyl-N-methylethanolamine. S-Adenosyl-L-methionine + Phosphatidylethanolamine <=> S-Adenosyl-L-homocysteine + Phosphatidyl-N-methylethanolamine (R02056, EC 2.1.1.17). Catalysed by phosphatidylethanolamine/phosphatidyl-N-methylethanolamine N-methyltransferase: MOC_0331, MOC_4476, MOC_5769.
Phosphatidyl-N-methylethanolamine <=> Phosphatidyl-N-dimethylethanolamine. S-Adenosyl-L-methionine + Phosphatidyl-N-methylethanolamine <=> S-Adenosyl-L-homocysteine + Phosphatidyl-N-dimethylethanolamine (R03424, EC 2.1.1.71). Catalysed by phosphatidylethanolamine/phosphatidyl-N-methylethanolamine N-methyltransferase: MOC_0331, MOC_4476, MOC_5769.
Phosphatidyl-N-dimethylethanolamine <=> Phosphatidylcholine. S-Adenosyl-L-methionine + Phosphatidyl-N-dimethylethanolamine <=> S-Adenosyl-L-homocysteine + Phosphatidylcholine (R01320, EC 2.1.1.71). Catalysed by phosphatidylethanolamine/phosphatidyl-N-methylethanolamine N-methyltransferase: MOC_0331, MOC_4476, MOC_5769.
ADP <=> ATP. ATP + NDP <=> ADP + Nucleoside triphosphate (R00331, EC 2.7.4.6). Catalysed by nucleoside-diphosphate kinase: MOC_0645.
L-Glutamate 5-semialdehyde <=> L-Glutamyl 5-phosphate. L-Glutamate 5-semialdehyde + Orthophosphate + NADP+ <=> L-Glutamyl 5-phosphate + NADPH + H+ (R03313, EC 1.2.1.41). Catalysed by glutamate-5-semialdehyde dehydrogenase: MOC_0104, MOC_3654.
N-Acetyl-L-glutamate 5-semialdehyde <=> N-Acetyl-L-glutamate 5-phosphate. N-Acetyl-L-glutamate 5-semialdehyde + Orthophosphate + NADP+ <=> N-Acetyl-L-glutamate 5-phosphate + NADPH + H+ (R03443, EC 1.2.1.38). Catalysed by N-acetyl-gamma-glutamyl-phosphate reductase: argC (MOC_0576), MOC_1389.
L-Ornithine <=> Putrescine. L-Ornithine <=> Putrescine + CO2 (R00670, EC 4.1.1.17). Catalysed by ornithine decarboxylase: MOC_5074, MOC_5343.
sn-Glycerol 3-phosphate <=> Glycerone phosphate. sn-Glycerol 3-phosphate + NAD+ <=> Glycerone phosphate + NADH + H+ (R00842, EC 1.1.1.94). Catalysed by glycerol-3-phosphate dehydrogenase (NAD(P)+): MOC_2149.
sn-Glycerol 3-phosphate <=> Glycerone phosphate. sn-Glycerol 3-phosphate + NADP+ <=> Glycerone phosphate + NADPH + H+ (R00844, EC 1.1.1.94). Catalysed by glycerol-3-phosphate dehydrogenase (NAD(P)+): MOC_2149.
sn-Glycerol 3-phosphate <=> Glycerone phosphate. sn-Glycerol 3-phosphate + FAD <=> Glycerone phosphate + FADH2 (R00848, EC 1.1.5.3). Catalysed by glycerol-3-phosphate dehydrogenase: MOC_2591.
sn-Glycerol 3-phosphate <=> 1-Acyl-sn-glycerol 3-phosphate. Acyl phosphate + sn-Glycerol 3-phosphate <=> 1-Acyl-sn-glycerol 3-phosphate + Orthophosphate (R12241, EC 2.3.1.275). Catalysed by acyl phosphate:glycerol-3-phosphate acyltransferase: plsY (MOC_0629).
D-Ribulose 5-phosphate <=> D-Xylulose 5-phosphate (R01529, EC 5.1.3.1). Catalysed by ribulose-phosphate 3-epimerase: rpe (MOC_4078).
2-Polyprenyl-6-methoxyphenol <=> 2-Polyprenyl-6-methoxy-1,4-benzoquinone. 2-Polyprenyl-6-methoxyphenol + Oxygen <=> 2-Polyprenyl-6-methoxy-1,4-benzoquinone + H2O (R08773, EC 1.14.13.-). Catalysed by 2-octaprenyl-6-methoxyphenol hydroxylase: MOC_2052, MOC_4153.
